One subsystem of Generated by homology with MetaCyc database (JunGeng/Microbiota-D3), a genome-scale metabolic model of Pseudoflavonifractor capillosus ATCC 29799: 8 reactions and 8 genes.

1. beta-N-acetylhexosaminidase;glcNAc-1,6-anhMurNAcaminidase, EC 3.2.1.52
   N-acetyl-beta-D-glucosamine-1,6-anhydro-N-acetyl-beta-D-muramate + H2O → 1,6-anhydro-N-acetyl-beta-muramate + N-acetyl-beta-D-glucosamine  (system)
   Genes: WP_006572241.1

2. N-acetylmuramic acid 6-phosphate etherase, EC 4.2.1.126
   N-acetyl-D-muramate 6-phosphate + H2O ⇌ (R)-lactate + N-Acetyl-D-glucosamine 6-phosphate  (system)
   Genes: WP_083870386.1

3. N-acetylglucosamine-6-phosphate deacetylase, EC 3.5.1.25
   N-Acetyl-D-glucosamine 6-phosphate + H2O → acetate + D-Glucosamine phosphate  (system)
   Genes: WP_006574099.1

4. phosphoglucosamine mutase, EC 5.4.2.10
   D-Glucosamine phosphate ⇌ alpha-D-glucosamine 1-phosphate  (system)
   Genes: WP_006572586.1

5. glucosamine-1-phosphate N-acetyltransferase;glucosamine-1-phosphate acetyltransferase, EC 2.3.1.157
   acetyl-CoA + alpha-D-glucosamine 1-phosphate → coenzyme A + N-acetyl-alpha-D-glucosamine 1-phosphate + H+  (system)
   Genes: WP_006570889.1

6. UDP-N-acetylglucosamine pyrophosphorylase;N-acetylglucosamine-1-phosphate uridylyltransferase;N-acetylglucosamine-1-phosphate uridyltransferase;UDP-N-acetylglucosamine diphosphorylase, EC 2.7.7.23
   N-acetyl-alpha-D-glucosamine 1-phosphate + H+ + UTP → diphosphate + UDP-N-acetyl-alpha-D-glucosamine  (system)
   Genes: WP_006570889.1

7. UDP-N-acetylglucosamine 1-carboxyvinyltransferase;UDP-N-acetylglucosamine enolpyruvyl transferase, EC 2.5.1.7
   phosphoenolpyruvate + UDP-N-acetyl-alpha-D-glucosamine → phosphate + UDP-N-acetyl-alpha-D-glucosamine-enolpyruvate  (system)
   Genes: WP_006574898.1 or WP_040646038.1

8. UDP-N-acetylenolpyruvylglucosamine reductase;UDP-N-acetylenolpyruvoylglucosamine reductase, EC 1.3.1.98
   NADPH + H+ + UDP-N-acetyl-alpha-D-glucosamine-enolpyruvate → NADP+ + UDP-N-acetyl-alpha-D-muramate  (system)
   Genes: WP_006574031.1

Subsystem: anhydromuropeptides recycling I